One subsystem of RAW264_7_finalmodel (mabouelkheirdepauw/modelwithlactateandacetate), a genome-scale metabolic model of Mus musculus: 6 reactions and 9 genes.

reaction | equation | compartment | EC | gene rule | PMID
N-acetylglucosamine kinase | N-Acetyl-D-glucosamine + ATP => N-Acetyl-D-glucosamine 6-phosphate + ADP + H+ | cytoplasm | 2.7.1.59 | Nagk | -
Phosphoacetylglucosamine mutase | N-Acetyl-D-glucosamine 6-phosphate <=> N-Acetyl-D-glucosamine 1-phosphate | cytoplasm | 5.4.2.3 | Pgm3 | -
UDP-N-acetylglucosamine diphosphorylase | N-Acetyl-D-glucosamine 1-phosphate + H+ + UTP => Diphosphate + UDP-N-acetyl-D-glucosamine | cytoplasm | 2.7.7.23 | (Uap1) or (Uap1l1) | -
ACGAM6PSi | Acetyl-CoA + D-Glucosamine 6-phosphate => N-Acetyl-D-glucosamine 6-phosphate + CoA + H+ | cytoplasm | - | Gnpnat1 | -
Glucosamine-6-phosphate deaminase | D-Glucosamine 6-phosphate + H2O => D-Fructose 6-phosphate + Ammonium | cytoplasm | 3.5.99.6 | (Gnpda2) or (Gnpda1) | -
Glutamine-fructose-6-phosphate transaminase | D-Fructose 6-phosphate + L-Glutamine => D-Glucosamine 6-phosphate + L-Glutamate | cytoplasm | 2.6.1.16 | (Gfpt1) or (Gfpt2) | -

Genes: Gnpnat1, Nagk, Pgm3, Gnpda2, Gnpda1, Gfpt1, Gfpt2, Uap1, Uap1l1

Subsystem: Aminosugar Metabolism